# Base excision repair - Lacticaseibacillus paracasei W56
KEGG pathway lcw03410
Organism: Lacticaseibacillus paracasei W56 (Prokaryotes > Bacteria > Bacilli > Lacticaseibacillus)
Projected from a reference pathway through KEGG orthologs, so not all of it need apply to this organism.
Class: Genetic Information Processing > Replication and repair

Genes:
nth (BN194_16740): Probable endonuclease III [K10773; EC 3.2.2.-, 4.2.99.18]
ung (BN194_11330): Uracil-DNA glycosylase [K03648; EC 3.2.2.27]
yfhQ (BN194_07590): Probable A/G-specific adenine glycosylase YfhQ [K03575; EC 3.2.2.31]
mpg (BN194_17270): Putative 3-methyladenine DNA glycosylase [K03652; EC 3.2.2.21]
BN194_18920: hypothetical protein [K10563; EC 3.2.2.23, 4.2.99.18]
tag (BN194_05050): DNA-3-methyladenine glycosylase [K01246; EC 3.2.2.20]
guaA_2 (BN194_23490): Probable GMP synthase [K01246; EC 3.2.2.20]
exoA (BN194_11390): Exodeoxyribonuclease [K01142; EC 3.1.11.2]
nfo (BN194_17070): Probable endonuclease 4 [K01151; EC 3.1.21.2]
polA (BN194_18930): DNA polymerase I [K02335; EC 2.7.7.7]
recJ (BN194_17390): Single-stranded-DNA-specific exonuclease recJ [K07462; EC 3.1.-.-]
ligA (BN194_11930): DNA ligase [K01972; EC 6.5.1.2]
